One subsystem of ST31246_grampos_2022gapclosed (jeremymchacon/comets_protocols), a genome-scale metabolic model of an organism or community that the file does not name: 7 reactions and 14 genes.
The model file names no subsystems; reactions are grouped by the subsystem or pathway that their identifiers have in BiGG, VMH, KEGG or MetaCyc, so a group may be only a fragment of its pathway.

- Flavin adenine dinucleotide oxidized + Glycerol 3-phosphate => Dihydroxyacetone phosphate + Flavin adenine dinucleotide reduced in the cytosol. Glycerol-3-phosphate dehydrogenase (FAD) (EC 1.1.99.5), encoded by ST2698414914.
- H+ + Nicotinamide adenine dinucleotide phosphate - reduced + Succinic semialdehyde <=> Gamma-hydroxybutyrate + Nicotinamide adenine dinucleotide phosphate in the cytosol. Gamma-hydroxybutyrate dehydrogenase (NADPH) (EC 1.1.1.-, 1.1.1.), encoded by ST2698416045.
- Butanoyl-CoA <=> Isobutyryl-CoA in the cytosol. Isobutyryl-CoA mutase (EC 5.4.99.13), encoded by G_ST2698411138 and ST2698411240.
- Myo-Inositol + Nicotinamide adenine dinucleotide => H+ + Nicotinamide adenine dinucleotide - reduced + 2-Inosose in the cytosol. Inositol 2-dehydrogenase (EC 1.1.1.18), encoded by G_ST2698409675 or ST2698413654 or ST2698415417.
- Acetoacetate + Succinyl-CoA => Acetoacetyl-CoA + Succinate in the cytosol. 3-oxoacid CoA-transferase (Succinyl-CoA: acetoacetate) (EC 2.8.3.5), encoded by G_ST2698408227 or (G_ST2698408226 and ST2698408227).
- Menaquinone 8 [cytosol] + Succinate [cytosol] + 2 H+ [periplasm] => Fumarate [cytosol] + 2 H+ [cytosol] + Menaquinol 8 [cytosol]. Fumarate reductase / succinate dehydrogenase (irreversible) (periplasmic, membrane potential dissipating), encoded by G_ST2698415589 and ST2698415590 and ST2698415591.
- ATP + Phosphate + Pyruvate => AMP + H+ + Phosphoenolpyruvate + Diphosphate in the cytosol. Pyruvate,phosphate dikinase. (EC 2.7.9.1), encoded by ST2698413804.

Subsystem: Central Metabolism